One subsystem of FNEB7-bin-3_model_KBase_model (celawson87/reverseEcology), a genome-scale metabolic model of an organism or community that the file does not name: 4 reactions and 8 genes.
The model file names no subsystems; reactions are grouped by the subsystem or pathway that their identifiers have in BiGG, VMH, KEGG or MetaCyc, so a group may be only a fragment of its pathway.

1. 6-Amino-2-oxohexanoate cyclation
   2-Oxo-6-aminocaproate => H2O + H+ + delta1-Piperideine-2-carboxylate  (cytosol_0)
   Genes: unknown gene

2. Butanoyl-CoA:(acceptor) 2,3-oxidoreductase, EC 1.3.1.44, 1.3.8.1
   NADH + H+ + Crotonyl-CoA => NAD + Butyryl-CoA  (cytosol_0)
   Genes: FNEB7-bin-3.genome.CDS.4304 or FNEB7-bin-3.genome.CDS.5144 or FNEB7-bin-3.genome.CDS.4483 or FNEB7-bin-3.genome.CDS.4512 or FNEB7-bin-3.genome.CDS.6018

3. N2 D 1 carboxylethyl L lysine NADP oxidoreductase L lysine forming, EC 1.5.1.16
   H2O + NADP + Lysopine <=> NADPH + Pyruvate + L-Lysine + H+  (cytosol_0)
   Genes: FNEB7-bin-3.genome.CDS.7283

4. L-Lysine 2,3-aminomutase, EC 5.4.3.2
   L-Lysine <=> L-beta-Lysine  (cytosol_0)
   Genes: FNEB7-bin-3.genome.CDS.4082 or FNEB7-bin-3.genome.CDS.6322

Genes: FNEB7-bin-3.genome.CDS.4082, FNEB7-bin-3.genome.CDS.6322, FNEB7-bin-3.genome.CDS.4304, FNEB7-bin-3.genome.CDS.5144, FNEB7-bin-3.genome.CDS.4483, FNEB7-bin-3.genome.CDS.4512, FNEB7-bin-3.genome.CDS.6018, FNEB7-bin-3.genome.CDS.7283

Subsystem: Lysine degradation